One subsystem of iCre1355_hetero (FarukEfe/McMasterU-iGEM-2025-Modelling), a genome-scale metabolic model of Chlamydomonas reinhardtii: 44 reactions and 66 genes.

- 2-(alpha-Hydroxyethyl)thiamine diphosphate → Acetaldehyde + Thiamine diphosphate in the chloroplast. Pyruvate decarboxylase, chloroplast (EC 4.1.1.1), no gene assigned.
- Acetaldehyde + CoA + NAD+ → Acetyl-CoA + H+ + NADH in the chloroplast. Acetaldehyde dehydrogenase (acetylating), chloroplast (EC 1.2.1.10), encoded by Cre17.g746997.t1.1.
- Acetyl-CoA + Glyoxylate + H2O → CoA + H+ + L-Malate in the chloroplast. malate synthase, chloroplast (EC 2.3.3.9), encoded by Cre03.g144807.t1.1.
- L-Malate + NADP+ → CO2 + NADPH + Pyruvate in the chloroplast. malate dehydrogenase (oxaloacetate decarboxylating) (NADP+) (EC 1.1.1.40), encoded by Cre14.g629700.t1.1 or Cre14.g629750.t1.1 or Cre14.g629750.t2.1 or Cre06.g251400.t1.2 or Cre14.g628650.t1.2 or Cre01.g022500.t1.2. Closed in the default model.
- L-Lactate + NAD+ ⇌ H+ + NADH + Pyruvate in the chloroplast. L-lactate dehydrogenase (EC 1.1.1.27), no gene assigned.
- CoA + Pyruvate → Acetyl-CoA + Formate in the chloroplast. pyruvate formate lyase (EC 2.3.1.54), encoded by Cre01.g044800.t1.2.
- Acetyl-CoA + Phosphate ⇌ Acetyl phosphate + CoA in the chloroplast. phosphotransacetylase (EC 2.3.1.8), encoded by Cre17.g699000.t1.2 or Cre17.g699000.t2.1 or Cre09.g396650.t1.2.
- Acetate + ATP ⇌ Acetyl phosphate + ADP in the chloroplast. acetate kinase, chloroplast (EC 2.7.2.1, 2.7.2.15), encoded by Cre17.g709850.t1.2 or Cre09.g396700.t1.2.
- Acetyl phosphate + H2O → Acetate + H+ + Phosphate in the chloroplast. Acylphosphatase (EC 3.6.1.7), encoded by Cre12.g541850.t1.2.
- Acetyl-CoA + ATP + Bicarbonate → ADP + Malonyl-CoA + Phosphate in the chloroplast. Acetyl-CoA carboxylase (EC 6.4.1.2), encoded by Cre17.g715250.t1.2 and (Cre12.g484000.t1.2 or Cre12.g519100.t1.2 or Cre08.g359350.t1.2).
- 3-Methyl-2-oxobutanoate + Acetyl-CoA + H2O → 3-Carboxy-3-hydroxy-4-methylpentanoate + CoA + H+ in the chloroplast. 2-isopropylmalate synthase, chloroplast (EC 2.3.3.13), encoded by Cre06.g258733.t1.1 or Cre06.g258733.t2.1.
- CoA + 2 Oxidized ferredoxin + Pyruvate + 3 H+ → Acetyl-CoA + CO2 + 2 Reduced ferredoxin in the chloroplast. pyruvate synthase (EC 1.2.7.1, 1.2.7.11), encoded by (Cre02.g095137.t1.1 or Cre02.g095137.t2.1) and (Cre16.g658400.t1.2 or Cre17.g700950.t1.2 or Cre03.g183850.t1.2 or Cre06.g306350.t1.2 or Cre07.g334800.t1.2 or Cre07.g334800.t2.1).
- 2 Reduced ferredoxin ⇌ 2 Oxidized ferredoxin + H2 + 2 H+ in the chloroplast. (FeFe)-hydrogenase, chloroplast (EC 1.12.7.2, 1.12.99.-), encoded by (Cre03.g199800.t1.1 or Cre09.g396600.t1.1) and (Cre16.g658400.t1.2 or Cre17.g700950.t1.2 or Cre03.g183850.t1.2 or Cre06.g306350.t1.2 or Cre07.g334800.t1.2 or Cre07.g334800.t2.1).
- Acetaldehyde + H+ + NADPH → Ethanol + NADP+ in the chloroplast. alcohol dehydrogenase (ethanol, NADP), chloroplast (EC 1.1.1.1, 1.1.1.184, 1.1.1.2), encoded by Cre09.g394658.t1.1.
- 2-(alpha-Hydroxyethyl)thiamine diphosphate → Acetaldehyde + Thiamine diphosphate in the mitochondria. Pyruvate decarboxylase (EC 4.1.1.1), encoded by Cre03.g165700.t1.1.
- Acetaldehyde + H+ + NADH → Ethanol + NAD+ in the mitochondria. alcohol dehydrogenase (ethanol: NAD), mitochondrial, encoded by Cre16.g669125.t1.1 or Cre16.g669150.t1.2 or Cre17.g746997.t1.1.
- Acetaldehyde + H2O + NAD+ → Acetate + 2 H+ + NADH in the mitochondria. aldehyde dehydrogenase (acetaldehyde, NAD), mitochondrial, encoded by Cre12.g500150.t1.1.
- Acetate + ATP ⇌ Acetyl phosphate + ADP in the mitochondria. acetate kinase, mitochondrial (EC 2.7.2.1, 2.7.2.15), encoded by Cre17.g709850.t1.2 or Cre09.g396700.t1.2.
- Acetyl-CoA + Phosphate ⇌ Acetyl phosphate + CoA in the mitochondria. phosphotransacetylase, mitochondrial (EC 2.3.1.8), encoded by Cre17.g699000.t1.2 or Cre17.g699000.t2.1 or Cre09.g396650.t1.2.
- Acetyl-CoA + Glyoxylate + H2O → CoA + H+ + L-Malate in the glyoxysome. malate synthase, glyoxysomal, encoded by Cre03.g144807.t1.1.
- 2-Oxoglutarate + L-Aspartate ⇌ L-Glutamate + Oxaloacetate in the cytosol. aspartate aminotransferase, encoded by Cre02.g097900.t1.2 or Cre09.g387726.t1.1 or Cre02.g147302.t1.1.
- ATP + Oxaloacetate → ADP + CO2 + Phosphoenolpyruvate in the cytosol. phosphoenolpyruvate carboxykinase (EC 4.1.1.49), encoded by Cre02.g141400.t1.2.
- (R)-Lactaldehyde + NAD+ ⇌ Methylglyoxal + NADH + H+ in the cytosol. (R)-Lactaldehyde:NAD+ oxidoreductase, encoded by Cre16.g689700.t1.1.
- Reduced glutathione + Methylglyoxal → (R)-S-Lactoylglutathione in the cytosol. Lactoylglutathione lyase (EC 4.4.1.5), encoded by Cre10.g466500.t1.2 or Cre16.g678200.t1.1 or Cre16.g678200.t2.1 or Cre04.g216100.t1.1.
- L-Lactate + NAD+ ⇌ H+ + NADH + Pyruvate in the mitochondria. L-lactate dehydrogenase, mitochondria, no gene assigned.
- D-Lactate + NAD+ ⇌ H+ + NADH + Pyruvate in the mitochondria. D-lactate dehydrogenase (EC 1.1.1.28), encoded by Cre07.g324550.t1.1.
- CoA + Pyruvate → Acetyl-CoA + Formate in the mitochondria. Formate C-acetyltransferase, mitochondrial (EC 2.3.1.54), encoded by Cre01.g044800.t1.2.
- Acetyl-CoA + Glyoxylate + H2O → CoA + H+ + L-Malate in the mitochondria. malate synthase, mitochondrial (EC 2.3.3.9), encoded by Cre03.g144807.t1.1.
- Acetyl-CoA + 2 NADH + 2 H+ → CoA + Ethanol + 2 NAD+ in the mitochondria. acetaldehyde-CoA dehydrogenase, mitochondrial, encoded by Cre16.g669150.t1.2 or Cre17.g746997.t1.1.
- Pyruvate + H+ → Acetaldehyde + CO2 in the mitochondria. pyruvate carboxy-lyase (acetaldehyde-forming) (EC 4.1.1.1), encoded by Cre03.g165700.t1.1.
- Acetaldehyde + CoA + NAD+ → Acetyl-CoA + H+ + NADH in the cytosol. Acetaldehyde dehydrogenase (acetylating) (EC 1.2.1.10), encoded by Cre17.g746997.t1.1.
- 2 Acetyl-CoA → Acetoacetyl-CoA + CoA in the cytosol. Acetyl-CoA C-acetyltransferase, encoded by Cre02.g146050.t1.2.
- Acetyl-CoA + 2 NADH + 2 H+ → CoA + Ethanol + 2 NAD+ in the cytosol. acetaldehyde-CoA dehydrogenase, encoded by Cre16.g669150.t1.2 or Cre17.g746997.t1.1.
- Acetaldehyde + H+ + NADPH → Ethanol + NADP+ in the cytosol. alcohol dehydrogenase (ethanol, NADP), encoded by Cre09.g394658.t1.1.
- Acetaldehyde + H+ + NADH → Ethanol + NAD+ in the cytosol. alcohol dehydrogenase (ethanol: NAD), encoded by Cre16.g669125.t1.1 or Cre16.g669150.t1.2 or Cre17.g746997.t1.1.
- Acetaldehyde + H2O + NAD+ → Acetate + 2 H+ + NADH in the cytosol. aldehyde dehydrogenase (acetaldehyde, NAD), encoded by Cre12.g500150.t1.1.
- H2O + (R)-S-Lactoylglutathione → Reduced glutathione + H+ + D-Lactate in the mitochondria. Hydroxyacylglutathione hydrolase (EC 3.1.2.6), encoded by Cre12.g557700.t1.2 or Cre06.g276450.t1.1 or Cre06.g276450.t2.1 or Cre06.g276350.t1.1.
- 2 Ferricytochrome c + D-Lactate → 2 Ferrocytochrome c + 2 H+ + Pyruvate in the mitochondria. D-lactate dehydrogenase (cytochrome), encoded by (Cre10.g434900.t1.1 or Cre08.g370550.t1.1) and (Cre12.g522600.t1.2 or Cre15.g638500.t1.2).
- (R)-Lactaldehyde + Reduced glutathione + NAD+ → (R)-S-Lactoylglutathione + NADH + H+ in the cytosol. (R)-Lactaldehyde:NAD+ oxidoreductase (glutathione-formylating), encoded by Cre12.g543350.t1.1 or Cre12.g543350.t2.1 or Cre12.g543350.t3.1 or Cre12.g543400.t1.2 or Cre07.g321700.t1.2.
- 2 Ferricytochrome c + L-Lactate → 2 Ferrocytochrome c + 2 H+ + Pyruvate in the mitochondria. L-lactate dehydrogenase (cytochrome), encoded by (Cre09.g403200.t1.2 or Cre09.g403200.t2.1) and (Cre12.g522600.t1.2 or Cre15.g638500.t1.2).
- 2 Ferricytochrome c + L-Lactate → 2 Ferrocytochrome c + 2 H+ + Pyruvate in the glyoxysome. L-Lactate dehydrogenase (ferricytochrome), encoded by Cre09.g403200.t1.2 or Cre09.g403200.t2.1.
- 2 Reduced ferredoxin ⇌ 2 Oxidized ferredoxin + H2 + 2 H+ in the cytosol. (FeFe)-hydrogenase, cytoplasm (EC 1.12.7.2, 1.12.99.-), encoded by (Cre03.g199800.t1.1 or Cre09.g396600.t1.1) and (Cre01.g006100.t1.2 or Cre12.g487900.t1.2 or Cre06.g291650.t1.2).
- 2 Reduced ferredoxin ⇌ 2 Oxidized ferredoxin + H2 + 2 H+ in the mitochondria. (FeFe)-hydrogenase, mitochondria (EC 1.12.7.2, 1.12.99.-), encoded by (Cre03.g199800.t1.1 or Cre09.g396600.t1.1) and Cre12.g559950.t1.2.
- ATP + Oxaloacetate → ADP + CO2 + Phosphoenolpyruvate in the mitochondria. phosphoenolpyruvate carboxykinase, mitochondria (EC 4.1.1.49), encoded by Cre02.g141400.t1.2.

Genes: Cre14.g629700.t1.1, Cre14.g629750.t1.1, Cre14.g629750.t2.1, Cre06.g251400.t1.2, Cre14.g628650.t1.2, Cre01.g022500.t1.2, Cre03.g165700.t1.1, Cre03.g144807.t1.1, Cre17.g709850.t1.2, Cre09.g396700.t1.2, Cre02.g097900.t1.2, Cre09.g387726.t1.1, Cre02.g147302.t1.1, Cre16.g689700.t1.1, Cre07.g324550.t1.1, Cre17.g699000.t1.2, Cre17.g699000.t2.1, Cre09.g396650.t1.2, Cre02.g146050.t1.2, Cre17.g746997.t1.1, Cre17.g715250.t1.2, Cre12.g484000.t1.2, Cre12.g519100.t1.2, Cre08.g359350.t1.2, Cre16.g669150.t1.2, Cre09.g394658.t1.1, Cre16.g669125.t1.1, Cre12.g500150.t1.1, Cre12.g541850.t1.2, Cre10.g434900.t1.1, Cre08.g370550.t1.1, Cre12.g522600.t1.2, Cre15.g638500.t1.2, Cre12.g557700.t1.2, Cre06.g276450.t1.1, Cre06.g276450.t2.1, Cre06.g276350.t1.1, Cre06.g258733.t1.1, Cre06.g258733.t2.1, Cre12.g543350.t1.1, Cre12.g543350.t2.1, Cre12.g543350.t3.1, Cre12.g543400.t1.2, Cre07.g321700.t1.2, Cre10.g466500.t1.2, Cre16.g678200.t1.1, Cre16.g678200.t2.1, Cre04.g216100.t1.1, Cre09.g403200.t1.2, Cre09.g403200.t2.1, Cre01.g044800.t1.2, Cre02.g095137.t1.1, Cre02.g095137.t2.1, Cre16.g658400.t1.2, Cre17.g700950.t1.2, Cre03.g183850.t1.2, Cre06.g306350.t1.2, Cre07.g334800.t1.2, Cre07.g334800.t2.1, Cre03.g199800.t1.1, Cre09.g396600.t1.1, Cre01.g006100.t1.2, Cre12.g487900.t1.2, Cre06.g291650.t1.2, Cre12.g559950.t1.2, Cre02.g141400.t1.2

Subsystem: Pyruvate metabolism